# Ascorbate and aldarate metabolism - Exiguobacterium sp. AT1b
KEGG pathway eat00053
Organism: Exiguobacterium sp. AT1b (Prokaryotes > Bacteria > Bacilli > Exiguobacterium)
Projected from a reference pathway through KEGG orthologs, so not all of it need apply to this organism.
Class: Metabolism > Carbohydrate metabolism

UDP-GlcA/GalA biosynthesis, UDP-Glc => UDP-GlcA => UDP-GalA (module M00999, complete in this genome):
(1) UDP-glucose => UDP-glucuronate. UDP-glucose + H2O + 2 NAD+ <=> UDP-glucuronate + 2 NADH + 2 H+ (R00286, EC 1.1.1.22). Catalysed by UDPglucose 6-dehydrogenase: EAT1b_1174.
(2) UDP-glucuronate <=> UDP-D-galacturonate (R01385, EC 5.1.3.6). Catalysed by UDP-glucuronate 4-epimerase: EAT1b_1377.

Further reactions:
D-Glucuronolactone <=> D-Glucarate. D-Glucuronolactone + NAD+ + 2 H2O <=> D-Glucarate + NADH + H+ (R02957, EC 1.2.1.3). Catalysed by aldehyde dehydrogenase (NAD+): EAT1b_2338, EAT1b_1538.
2,5-Dioxopentanoate <=> 2-Oxoglutarate. 2,5-Dioxopentanoate + NADP+ + H2O <=> 2-Oxoglutarate + NADPH + H+ (R00264, EC 1.2.1.3). Catalysed by aldehyde dehydrogenase (NAD+): EAT1b_2338, EAT1b_1538.

Modules complete in this genome:
UDP-GlcA/GalA biosynthesis, UDP-Glc => UDP-GlcA => UDP-GalA (M00999)
